YL58 (AGStecher/OMM12-Resource): UDP-N-acetyl-D-glucosamine biosynthesis I
Organism: Blautia producta
8 reactions and 3 genes.

reaction | equation | compartment | EC | gene rule | PMID
rxn00293_c0: UTP:N-acetyl-alpha-D-glucosamine-1-phosphate uridylyltransferase | UTP + N-Acetyl-D-glucosamine1-phosphate ⇌ PPi + UDP-N-acetylglucosamine | cytosol | 2.7.7.23 | - | -
rxn00558_c0: D-glucose-6-phosphate aldose-ketose-isomerase | D-glucose-6-phosphate ⇌ D-fructose-6-phosphate | cytosol | 5.3.1.9 | QQQ91495_1 | -
rxn00555_c0: L-glutamine:D-fructose-6-phosphate isomerase (deaminating) | L-Glutamine + D-fructose-6-phosphate ⇌ L-Glutamate + D-Glucosamine phosphate | cytosol | 2.6.1.16, 5.3.1.19 | QQQ94282_1 | -
rxn15064_c0: L-glutamine:D-fructose-6-phosphate isomerase (deaminating) | L-Glutamine + 6-O-phosphonato-beta-D-fructofuranose ⇌ L-Glutamate + D-Glucosamine phosphate | cytosol | 2.6.1.16, 5.3.1.19 | QQQ94282_1 | -
rxn01485_c0: D-Glucosamine 1-phosphate 1,6-phosphomutase | D-Glucosamine1-phosphate ⇌ D-Glucosamine phosphate | cytosol | 5.4.2.10 | QQQ94271_1 | -
rxn02380_c0: beta-D-Glucose 6-phosphate ketol-isomerase | beta-D-Glucose 6-phosphate ⇌ D-fructose-6-phosphate | cytosol | 5.3.1.9 | QQQ91495_1 | -
rxn01977_c0: alpha-D-Glucose 6-phosphate ketol-isomerase | D-glucose-6-phosphate ⇌ beta-D-Glucose 6-phosphate | cytosol | 5.3.1.9 | QQQ91495_1 | -
rxn15364_c0: alpha-D-Glucose 6-phosphate ketol-isomerase | 6-O-phosphonato-alpha-D-glucopyranose ⇌ 6-O-phosphonato-beta-D-fructofuranose | cytosol | 5.3.1.9 | QQQ91495_1 | -